# Cardiolipin Biosynthesis CL(10:0/16:0/16:1(11Z)/24:1(11Z)) (SMP0004395, PW005193)

Organism: Saccharomyces cerevisiae
Category: Metabolite Pathway / Metabolic

## Summary
The biosynthesis of cardiolipin (CL) begins in the endoplasmic reticulum. Glycerone phosphate interacts with an NADPH resulting in the release of NADP and glycerol 3-phosphate. Glycerol 3-phosphate reacts with glycerol-3-phosphate O-acyltransferase resulting in the release of 1-acyl-sn-glycerol 3-phosphate (lysophosphatidic acid or LysoPA). The resulting compound reacts with an acyl-CoA via lysophosphatidate acyltransferase, resulting in the release of a phosphatidic acid (PA or 1,2-diacyl-sn-glycerol 3-phosphate). Phosphatidic acid is transported to the mitochondrial outer membrane. Once in, it gets transported into the mitochondrial inner membrane. The phosphatidic acid reacts with cytidine triphosphate through a phosphatidate cytidyltransferase resulting in the release of a CDP-diacylglycerol (CDP-DG). The resulting compound reacts with a glycerol 3-phosphate through a CDP-diacylglycerol-glycerol-3-phosphate 3-phosphatidyltransferase resulting in the release of cytidine monophosphate and phosphatidylglycerophosphate (PGP). PGP reacts with phosphatidylglycerophosphatase GEP4 resulting in the release of phosphatidylglycerol (PG). PG reacts with a CDP-DG through a cardiolipin synthase resulting in the release of CL and cytidine monophosphate. Cardiolipin remodelling begins with the removal of an acyl chain to form 1-monolysocardiolipin (1-MLCL) via the lipase Cld1p. This is followed by the enzyme Taz1p transferring an acyl chain from a phospholipid (e.g. phosphatidylcholine) to reform cardiolipin.

## Reactions and transport
1. Hydrogen Ion + Glycerone phosphate + NADPH => NADP + Glycerol 3-phosphate
2. (2E)-Hexadecenoyl-CoA + Glycerol 3-phosphate => Coenzyme A + 1-palmitoylglycerol 3-phosphate; enzyme: Glycerol-3-phosphate O-acyltransferase (GPT2, SCT1)
3. Palmityl-CoA + 1-palmitoylglycerol 3-phosphate => Coenzyme A + PA(10:0/16:0); enzyme: oleoyl-CoA: lysophosphatidate acyltransferase (LOA1, ALE1, TGL4, SLC1, TGL5)
4. Transport: PA(10:0/16:0) [Mitochondrial Outer Membrane] => PA(10:0/16:0) [Inner Membrane]; transporter: Ups1/Mdm35p heterodimer (UPS1, MDM35)
5. Transport: PA(10:0/16:0) [Endoplasmic Reticulum] => PA(10:0/16:0) [Mitochondrial Outer Membrane]; transporter: ERMES COMPLEX (MMM1, MDM12, MDM10, MDM34)
6. PA(10:0/16:0) + Cytidine triphosphate + Hydrogen Ion => CDP-DG(10:0/16:0) + Pyrophosphate; enzyme: Phosphatidate cytidylyltransferase (CDS1, TAM41); EC 2.7.7.41
7. CDP-DG(10:0/16:0) + Glycerol 3-phosphate => Cytidine monophosphate + PGP(16:0/16:0) + Hydrogen Ion; enzyme: CDP-diacylglycerol--glycerol-3-phosphate 3-phosphatidyltransferase (PGS1); EC 2.7.8.5
8. Water + PGP(16:0/16:0) => PG(16:0/16:0) + Phosphate; enzyme: Phosphatidylglycerophosphatase GEP4, mitochondrial (GEP4); EC 3.1.3.27
9. PG(16:0/16:0) + CDP-DG(16:1(11Z)/24:1(11Z)) => Cytidine monophosphate + Hydrogen Ion + CL(10:0/16:0/16:1(11Z)/24:1(11Z)); enzyme: Cardiolipin synthase (CMP-forming) (CRD1); EC 2.7.8.41
10. CL(10:0/16:0/16:1(11Z)/24:1(11Z)) => CL(10:0/16:0/16:1(11Z)/24:1(11Z)) (the change is not specified)
11. CL(10:0/16:0/16:1(11Z)/24:1(11Z)) => 1-MLCL(0:0/16:0/16:0/16:0); enzyme: lipase Cldp1 (CENPK1137D_3078)
12. 1-MLCL(0:0/16:0/16:0/16:0) => 2-MLCL(16:0/16:0/16:0/0:0)
13. 2-MLCL(16:0/16:0/16:0/0:0) => 2-MLCL(16:0/16:0/16:0/0:0) (the change is not specified)
14. 2-MLCL(16:0/16:0/16:0/0:0) => CL(10:0/16:0/16:1(11Z)/24:1(11Z)); enzyme: transacylase Taz1p (CENPK1137D_1833)

## Proteins
Glycerol-3-phosphate O-acyltransferase 2 (GPT2, P36148); Glycerol-3-phosphate O-acyltransferase 1 (SCT1, P32784); acyl-CoA:lyso-phospholipid acyltransferase (ALE1, Q08548); Probable 1-acyl-sn-glycerol-3-phosphate acyltransferase (SLC1, P33333); Lipase 4 (TGL4, P36165); Lysophosphatidic acid:oleoyl-CoA acyltransferase 1 (LOA1, Q06508); Lipase 5 (TGL5, Q12043); CDP-diacylglycerol--glycerol-3-phosphate 3-phosphatidyltransferase (PGS1, P25578); Phosphatidate cytidylyltransferase, mitochondrial (TAM41, P53230); Phosphatidylglycerophosphatase GEP4, mitochondrial (GEP4, P38812); Protein UPS1, mitochondrial (UPS1, Q05776); Mitochondrial distribution and morphology protein 34 (MDM34, P53083); Phosphatidate cytidylyltransferase (CDS1, P38221); Mitochondrial distribution and morphology protein 35 (MDM35, O60200); Maintenance of mitochondrial morphology protein 1 (MMM1, P41800); Mitochondrial distribution and morphology protein 10 (MDM10, P18409); Mitochondrial distribution and morphology protein 12 (MDM12, Q92328); Cardiolipin synthase (CMP-forming) (CRD1, Q07560); lipase Cldp1 (CENPK1137D_3078, N1P9W4); transacylase Taz1p (CENPK1137D_1833, N1NWI7)

## Metabolites
(2E)-Hexadecenoyl-CoA; 1-MLCL(0:0/16:0/16:0/16:0); 1-palmitoylglycerol 3-phosphate; 2-MLCL(16:0/16:0/16:0/0:0); CDP-DG(10:0/16:0); CDP-DG(16:1(11Z)/24:1(11Z)); CL(10:0/16:0/16:1(11Z)/24:1(11Z)); Coenzyme A; Cytidine monophosphate; Cytidine triphosphate; Glycerol 3-phosphate; Glycerone phosphate; Hydrogen Ion; NADP; NADPH; PA(10:0/16:0); PG(16:0/16:0); PGP(16:0/16:0); Palmityl-CoA; Phosphate; Pyrophosphate; Water

## References
PMID 8196651, PMID 7961476, PMID 15210723, PMID 7476212, PMID 8789261, PMID 9169874, PMID 11544256, PMID 8196765, PMID 24374639, PMID 7608137, PMID 1332308, PMID 8972579, PMID 8203164